AGORA 1.03 Lactobacillus fermentum ATCC 14931: Pyrimidine synthesis
Organism: Lactobacillus fermentum ATCC 14931
25 reactions and 17 genes.

reaction | equation | compartment | EC | gene rule | PMID
Carbamoyl-Phosphate Synthase (Glutamine-Hydrolysing) | 2 ATP + L-glutamine + H2O + Bicarbonate -> 2 ADP + Carbamoyl phosphate + L-glutamate(1-) + 2 H+ + phosphate | cytosol | 6.3.5.5 | (525325.3.peg.1188 and 525325.3.peg.1189) or (525325.3.peg.1485 and 525325.3.peg.1486) or (525325.3.peg.535 and 525325.3.peg.536) | -
aspartate carbamoyltransferase | L-aspartate(1-) + Carbamoyl phosphate -> N-Carbamoyl-L-aspartate + H+ + phosphate | cytosol | 2.1.3.2 | 525325.3.peg.1483 | -
Dihydroorotase | (S)-dihydroorotate + H2O <-> N-Carbamoyl-L-aspartate + H+ | cytosol | 3.5.2.3 | 525325.3.peg.1484 | -
CTP Synthase (Glutamine) | ATP + L-glutamine + H2O + UTP -> ADP + CTP + L-glutamate(1-) + 2 H+ + phosphate | cytosol | 6.3.4.2 | 525325.3.peg.1533 | -
dihydoorotic acid dehydrogenase (quinone8) | (S)-dihydroorotate + Ubiquinone-8 -> Orotate + Ubiquinol-8 | cytosol | - | 525325.3.peg.1487 | -
Orotidine-5-phosphate pyrophosphate phosphoribosyltransferase | Orotate + 5-Phospho-alpha-D-ribose 1-diphosphate -> Orotidine 5-phosphate + Diphosphate | cytosol | - | 525325.3.peg.704 | -
Orotidine-5-Phosphate Decarboxylase | H+ + Orotidine 5-phosphate -> CO2 + UMP | cytosol | 4.1.1.23 | 525325.3.peg.703 | -
dihydroorotic acid (menaquinone-8) | (S)-dihydroorotate + Menaquinone 8 -> Menaquinol 8 + Orotate | cytosol | - | 525325.3.peg.1487 | -
Fumarate dependent DHORD | (S)-dihydroorotate + Fumarate -> Orotate + Succinate | cytosol | 1.3.98.1 | - | -
(S)-Dihydroorotateoxygen oxidoreductase | (S)-dihydroorotate + O2 -> Hydrogen peroxide + Orotate | cytosol | 1.3.99.11 | 525325.3.peg.1487 | -
Uridine Kinase (ATP:Uridine) | ATP + Uridine -> ADP + H+ + UMP | cytosol | 2.7.1.213, 2.7.1.48 | 525325.3.peg.1413 | -
cytidine kinase (dCTP:Cytidine) | Cytidine + dCTP -> CMP + dCDP + H+ | cytosol | - | 525325.3.peg.1413 | -
cytidine kinase (dUTP:Cytidine) | Cytidine + dUTP -> CMP + dUDP + H+ | cytosol | - | 525325.3.peg.1413 | -
cytidine kinase (dATP:Cytidine) | Cytidine + dATP -> CMP + dADP + H+ | cytosol | - | 525325.3.peg.1413 | -
cytidine kinase (dGTP:Cytidine) | Cytidine + dGTP -> CMP + dGDP + H+ | cytosol | - | 525325.3.peg.1413 | -
cytidine kinase (dTTP:Cytidine) | Cytidine + dTTP -> CMP + dTDP + H+ | cytosol | - | 525325.3.peg.1413 | -
uridine kinase (GTP:Uridine) | GTP + Uridine -> GDP + H+ + UMP | cytosol | 2.7.1.48 | 525325.3.peg.1413 | -
Urik3 | ITP(3-) + Uridine -> H+ + IDP(3-) + UMP | cytosol | 2.7.1.48 | 525325.3.peg.1413 | -
uridine kinase (UTP:Uridine) | Uridine + UTP -> H+ + UDP + UMP | cytosol | - | 525325.3.peg.1413 | -
uridine kinase (dCTP:Uridine) | dCTP + Uridine -> dCDP + H+ + UMP | cytosol | - | 525325.3.peg.1413 | -
uridine kinase (dUTP:Uridine) | dUTP + Uridine -> dUDP + H+ + UMP | cytosol | - | 525325.3.peg.1413 | -
uridine kinase (dATP:Uridine) | dATP + Uridine -> dADP + H+ + UMP | cytosol | - | 525325.3.peg.1413 | -
uridine kinase (dGTP:Uridine) | dGTP + Uridine -> dGDP + H+ + UMP | cytosol | - | 525325.3.peg.1413 | -
uridine kinase (dTTP:Uridine) | dTTP + Uridine -> dTDP + H+ + UMP | cytosol | - | 525325.3.peg.1413 | -
yUMP synthetase | alpha-D-Ribose 5-phosphate + uracil <-> H2O + Pseudouridine 5-phosphate | cytosol | - | (525325.3.peg.1133 and 525325.3.peg.1187) or (525325.3.peg.148 and 525325.3.peg.528) | -

Genes: 525325.3.peg.1483, 525325.3.peg.1188, 525325.3.peg.1189, 525325.3.peg.1485, 525325.3.peg.1486, 525325.3.peg.535, 525325.3.peg.536, 525325.3.peg.1533, 525325.3.peg.1487, 525325.3.peg.1484, 525325.3.peg.703, 525325.3.peg.704, 525325.3.peg.1413, 525325.3.peg.1133, 525325.3.peg.1187, 525325.3.peg.148, 525325.3.peg.528